Carotenoid biosynthesis - Pseudomonas putida S16
KEGG pathway ppt00906
Organism: Pseudomonas putida S16 (Prokaryotes > Bacteria > other Gammaproteobacteria > Pseudomonas)
Projected from a reference pathway through KEGG orthologs, so not all of it need apply to this organism.
Class: Metabolism > Metabolism of terpenoids and polyketides

## Zeaxanthin biosynthesis, lycopene => beta-carotene => zeaxanthin (module M01045, partly present)
1. Lycopene => gamma-Carotene. Reaction R05341. No gene is listed for this step.
2. gamma-Carotene => beta-Carotene. Reaction R03824. No gene is listed for this step.
3. beta-Carotene => beta-Cryptoxanthin. beta-Carotene + 2 Reduced ferredoxin + H+ + Oxygen <=> beta-Cryptoxanthin + 2 Oxidized ferredoxin + H2O (R07558, EC 1.14.15.24). Catalysed by beta-carotene 3-hydroxylase: PPS_2732.
4. beta-Cryptoxanthin => Zeaxanthin. beta-Cryptoxanthin + 2 Reduced ferredoxin + H+ + Oxygen <=> Zeaxanthin + 2 Oxidized ferredoxin + H2O (R07559, EC 1.14.15.24). Catalysed by beta-carotene 3-hydroxylase: PPS_2732.

## Further reactions
alpha-Carotene => Zeinoxanthin. alpha-Carotene + 2 Reduced ferredoxin + H+ + Oxygen <=> Zeinoxanthin + 2 Oxidized ferredoxin + H2O (R07530, EC 1.14.15.24). Catalysed by beta-carotene 3-hydroxylase: PPS_2732.
Canthaxanthin => Phoenicoxanthin. Canthaxanthin + 2 Reduced ferredoxin + H+ + Oxygen <=> Phoenicoxanthin + 2 Oxidized ferredoxin + H2O (R07568, EC 1.14.15.24). Catalysed by beta-carotene 3-hydroxylase: PPS_2732.
Phoenicoxanthin => Astaxanthin. Phoenicoxanthin + 2 Reduced ferredoxin + H+ + Oxygen <=> Astaxanthin + 2 Oxidized ferredoxin + H2O (R07572, EC 1.14.15.24). Catalysed by beta-carotene 3-hydroxylase: PPS_2732.
alpha-Cryptoxanthin => Lutein. alpha-Cryptoxanthin + 2 Reduced ferredoxin + H+ + Oxygen <=> Lutein + 2 Oxidized ferredoxin + H2O (R07851, EC 1.14.15.24). Catalysed by beta-carotene 3-hydroxylase: PPS_2732.
Echinenone => 3'-Hydroxyechinenone. Echinenone + 2 Reduced ferredoxin + H+ + Oxygen <=> 3'-Hydroxyechinenone + 2 Oxidized ferredoxin + H2O (R07561, EC 1.14.15.24). Catalysed by beta-carotene 3-hydroxylase: PPS_2732.
3'-Hydroxyechinenone => Adonixanthin. 3'-Hydroxyechinenone + 2 Reduced ferredoxin + H+ + Oxygen <=> Adonixanthin + 2 Oxidized ferredoxin + H2O (R07569, EC 1.14.15.24). Catalysed by beta-carotene 3-hydroxylase: PPS_2732.
Echinenone => 3-Hydroxyechinenone. Echinenone + 2 Reduced ferredoxin + H+ + Oxygen <=> 3-Hydroxyechinenone + 2 Oxidized ferredoxin + H2O (R07562, EC 1.14.15.24). Catalysed by beta-carotene 3-hydroxylase: PPS_2732.
3-Hydroxyechinenone => Adonixanthin. 3-Hydroxyechinenone + 2 Reduced ferredoxin + H+ + Oxygen <=> Adonixanthin + 2 Oxidized ferredoxin + H2O (R07570, EC 1.14.15.24). Catalysed by beta-carotene 3-hydroxylase: PPS_2732.
